One subsystem of 694055.4 (emmamglass/ProbioticsAndWomensHealth), a genome-scale metabolic model of Ornithinibacillus contaminans: 17 reactions and 24 genes.
The model file names no subsystems; reactions are grouped by the subsystem or pathway that their identifiers have in BiGG, VMH, KEGG or MetaCyc, so a group may be only a fragment of its pathway.
Identifiers like vhl:BME96_04775 are KEGG genes, often of other species, which seem to stand in for this genome's matching genes.

1. Rxnbwi-19.X, EC 2.7.1.23
   ATP + NAD ⇌ NADP + ADP + H+  (cytosol)
   Genes: vhl:BME96_04775

2. 2,6-dihydroxypseudooxynicotinehydrolase, EC 3.7.1.-, 3.7.1.19
   2,6-Dihydroxypseudooxynicotine + H2O ⇌ 4-Methylaminobutyrate + 2,6-Dihydroxypyridine + H+  (cytosol)
   Genes: arx:ARZXY2_4560

3. Quinolinate Synthase, EC 2.5.1.72
   Iminoaspartate + Glycerone-phosphate → Quinolinate + 2 H2O + Phosphate + H+  (cytosol)
   Genes: saga:M5M_19155

4. NAD diphosphatase, EC 3.6.1.22, 3.6.1.9
   H2O + NAD → AMP + 2 H+ + Nicotinamide ribonucleotide  (cytosol)
   Genes: mpa:MAP_3299c or poc:NCTC13071_01717

5. Nicotinamide ribonucleotide phosphohydrolase, EC 3.1.3.5
   Nicotinamide ribonucleotide + H2O ⇌ Phosphate + N-Ribosylnicotinamide  (cytosol)
   Genes: vne:CFK40_07455 or bih:BIP78_1623 or elm:ELI_2095 or ppol:X809_07520 or fae:FAES_2038

6. N-Ribosylnicotinamide:orthophosphate ribosyltransferase, EC 2.4.2.1
   Phosphate + N-Ribosylnicotinamide ⇌ Nicotinamide + H+ + Ribose 1-phosphate  (cytosol)
   Genes: vir:X953_13370 or ocn:CUC15_10900

7. Nicotinamidase, EC 3.5.1.19, 3.5.1.4
   H2O + Nicotinamide ⇌ NH3 + Niacin  (cytosol)
   Genes: ave:Arcve_0872

8. Nicotinate D-ribonucleoside:orthophosphate ribosyltransferase, EC 2.4.2.1
   Nicotinate D-ribonucleoside + Phosphate ⇌ Niacin + H+ + Ribose 1-phosphate  (cytosol)
   Genes: vir:X953_13370 or ocn:CUC15_10900

9. Nicotinate Phosphoribosyltransferase, EC 2.4.2.11
   PPi + Nicotinate ribonucleotide ⇌ PRPP + Niacin  (cytosol)
   Genes: aaxa:NCTC10138_01451 or vil:CFK37_12630

10. N-ribosylnicotinamide ribohydrolase, EC 3.2.2.-, 3.2.2.1
   H2O + N-Ribosylnicotinamide → beta-D-Ribofuranose + H+ + Nicotinamide  (cytosol)
   Genes: lao:AOX59_18630

11. ATP:N-ribosylnicotinamide 5'-phosphotransferase, EC 2.7.1.22
   ATP + N-Ribosylnicotinamide ⇌ ADP + H+ + Nicotinamide ribonucleotide  (cytosol)
   Genes: smf:Smon_0517

12. Atp:Nicotinamide-Nucleotide Adenylyltransferase, Nucleus, EC 2.7.7.1, 2.7.7.18
   ATP + Nicotinamide ribonucleotide ⇌ NAD + PPi  (cytosol)
   Genes: ocn:CUC15_11575 or smf:Smon_0517 or clt:CM240_1495 or mul:MUL_3692 or aii:E4K63_06150

13. Nicotinamide-D-ribonucleotide amidohydrolase, EC 3.5.1.42
   H2O + Nicotinamide ribonucleotide ⇌ NH3 + Nicotinate ribonucleotide  (cytosol)
   Genes: vir:X953_11555

14. Nicotinate D-ribonucleotide phosphohydrolase, EC 3.1.3.5
   Nicotinate ribonucleotide + H2O → Nicotinate D-ribonucleoside + Phosphate  (cytosol)
   Genes: vne:CFK40_07455 or bih:BIP78_1623 or elm:ELI_2095 or ppol:X809_07520 or fae:FAES_2038

15. Atp:Nicotinamide-Nucleotide Adenylyltransferase, Nucleus, EC 2.7.7.1, 2.7.7.18
   ATP + Nicotinate ribonucleotide → PPi + Deamido-NAD  (cytosol)
   Genes: ocn:CUC15_11575 or smf:Smon_0517 or clt:CM240_1495 or mul:MUL_3692 or aii:E4K63_06150

16. Nad(+) Synthetase, EC 6.3.1.5, 6.3.5.1
   Deamido-NAD + ATP + NH3 → NAD + PPi + AMP + 2 H+  (cytosol)
   Genes: ble:BleG1_2142 or vil:CFK37_13440

17. Deamino-NAD+ nucleotidohydrolase, EC 3.6.1.22, 3.6.1.9
   H2O + Deamido-NAD ⇌ AMP + 2 H+ + Nicotinate ribonucleotide  (cytosol)
   Genes: mpa:MAP_3299c or poc:NCTC13071_01717

Genes: vne:CFK40_07455, bih:BIP78_1623, elm:ELI_2095, ppol:X809_07520, fae:FAES_2038, vhl:BME96_04775, vir:X953_13370, ocn:CUC15_10900, lao:AOX59_18630, arx:ARZXY2_4560, ble:BleG1_2142, vil:CFK37_13440, ocn:CUC15_11575, smf:Smon_0517, clt:CM240_1495, mul:MUL_3692, aii:E4K63_06150, saga:M5M_19155, ave:Arcve_0872, mpa:MAP_3299c, poc:NCTC13071_01717, aaxa:NCTC10138_01451, vil:CFK37_12630, vir:X953_11555

Subsystem: Nicotinate and nicotinamide metabolism